Glyoxylate and dicarboxylate metabolism in Solobacterium moorei (metagenomic species pangenome msp_1156)
Subsystem of Gut microbiome atlas model msp_1156, a genome-scale metabolic model of Solobacterium moorei (metagenomic species pangenome msp_1156). It holds 4 reactions.
The model file names no subsystems; reactions are grouped by the subsystem or pathway that their identifiers have in BiGG, VMH, KEGG or MetaCyc, so a group may be only a fragment of its pathway.

reaction | equation | compartment | EC | gene rule | PMID
rxn00328: 4-Hydroxy-2-oxoglutarate glyoxylate-lyase | 4-Hydroxy-2-oxoglutarate => Pyruvate + Glyoxalate | cytosol | 4.1.3.16, 4.1.1.3, 4.1.2.14 | - | -
rxn00371: Formate:NAD+ oxidoreductase | NAD + Formate => NADH + CO2 | cytosol | 1.2.1.2 | - | -
rxn00980: 2-Phosphoglycolate phosphohydrolase | H2O + 2-Phosphoglycolate => Phosphate + H+ + Glycolate | cytosol | 3.1.3.18 | - | -
rxn00333: (S)-2-Hydroxy-acid:oxygen 2-oxidoreductase | O2 + Glycolate => H2O2 + Glyoxalate | cytosol | 1.1.3.15 | - | -